Cardiolipin Biosynthesis CL(22:5(4Z,7Z,10Z,13Z,16Z)/16:1(9Z)/14:0/20:2(11Z,14Z)) (SMP0689603)

Organism: Rattus norvegicus
Category: Metabolite Pathway / Metabolic
Propagated by homology from SMP0236753

Description
Cardiolipin (CL) is an important component of the inner mitochondrial membrane where it constitutes about 20% of the total lipid composition. It is essential for the optimal function of numerous enzymes that are involved in mitochondrial energy metabolism (Wikipedia). Cardiolipin biosynthesis occurs mainly in the mitochondria, but there also exists an alternative synthesis route for CDP-diacylglycerol that takes place in the endoplasmic reticulum. This second route may supplement this pathway. All membrane-localized enzymes are coloured dark green in the image. First, dihydroxyacetone phosphate (or glycerone phosphate) from glycolysis is used by the cytosolic enzyme glycerol-3-phosphate dehydrogenase [NAD(+)] to synthesize sn-glycerol 3-phosphate. Second, the mitochondrial outer membrane enzyme glycerol-3-phosphate acyltransferase esterifies an acyl-group to the sn-1 position of sn-glycerol 3-phosphate to form 1-acyl-sn-glycerol 3-phosphate (lysophosphatidic acid or LPA). Third, the enzyme 1-acyl-sn-glycerol-3-phosphate acyltransferase converts LPA into phosphatidic acid (PA or 1,2-diacyl-sn-glycerol 3-phosphate) by esterifying an acyl-group to the sn-2 position of the glycerol backbone. PA is then transferred to the inner mitochondrial membrane to continue cardiolipin synthesis. Fourth, magnesium-dependent phosphatidate cytidylyltransferase catalyzes the conversion of PA into CDP-diacylglycerol. Fifth, CDP-diacylglycerol--glycerol-3-phosphate 3-phosphatidyltransferase synthesizes phosphatidylglycerophosphate (PGP). Sixth, phosphatidylglycerophosphatase and protein-tyrosine phosphatase dephosphorylates PGP to form phosphatidylglycerol (PG). Last, cardiolipin synthase catalyzes the synthesis of cardiolipin by transferring a phosphatidyl group from a second CDP-diacylglycerol to PG. It requires a divalent metal cation cofactor.

References
PMID 15057822, PMID 22673903, PMID 15489334, PMID 15632090